Pathway: Biosynthesis of amino acids - Rhizobium leguminosarum bv. trifolii WSM1689
KEGG pathway rlb01230
Organism: Rhizobium leguminosarum bv. trifolii WSM1689 (Prokaryotes > Bacteria > Alphaproteobacteria > Rhizobium)
The steps and any description are KEGG's general ones. This genome's genes are matched to them by orthology.
Class: Pathway map

## Valine/isoleucine biosynthesis, pyruvate => valine / 2-oxobutanoate => isoleucine (module M00019, complete in this genome)
(1) Pyruvate => (S)-2-Acetolactate. (S)-2-Acetolactate + CO2 <=> 2 Pyruvate (R00226, EC 2.2.1.6). Catalysed by acetolactate synthase I/II/III large subunit: RLEG3_00155, RLEG3_06835, RLEG3_08675, RLEG3_20455, RLEG3_24515, RLEG3_25005; acetolactate synthase I/III small subunit: RLEG3_24510.
(2) (S)-2-Acetolactate <=> 3-Hydroxy-3-methyl-2-oxobutanoic acid (R05071, EC 1.1.1.86). Catalysed by ketol-acid reductoisomerase: RLEG3_24295.
(3) 3-Hydroxy-3-methyl-2-oxobutanoic acid => (R)-2,3-Dihydroxy-3-methylbutanoate. (R)-2,3-Dihydroxy-3-methylbutanoate + NADP+ <=> 3-Hydroxy-3-methyl-2-oxobutanoic acid + NADPH + H+ (R04440, EC 1.1.1.86). Catalysed by ketol-acid reductoisomerase: RLEG3_24295.
  Alternative to steps 2-3: (S)-2-Acetolactate => (R)-2,3-Dihydroxy-3-methylbutanoate. (R)-2,3-Dihydroxy-3-methylbutanoate + NADP+ <=> (S)-2-Acetolactate + NADPH + H+ (R04439, EC 1.1.1.86). Catalysed by ketol-acid reductoisomerase: RLEG3_24295.
(4) (R)-2,3-Dihydroxy-3-methylbutanoate => 3-Methyl-2-oxobutanoic acid. (R)-2,3-Dihydroxy-3-methylbutanoate <=> 3-Methyl-2-oxobutanoic acid + H2O (R04441, EC 4.2.1.9). Catalysed by dihydroxy-acid dehydratase: RLEG3_17705.
(5) 3-Methyl-2-oxobutanoic acid <=> L-Valine. L-Valine + 2-Oxoglutarate <=> 3-Methyl-2-oxobutanoic acid + L-Glutamate (R01214, EC 2.6.1.42). Catalysed by branched-chain amino acid aminotransferase: RLEG3_15185, RLEG3_24215.
(6) New starting compound: 2-Oxobutanoate => (S)-2-Aceto-2-hydroxybutanoate. Pyruvate + 2-Oxobutanoate <=> (S)-2-Aceto-2-hydroxybutanoate + CO2 (R08648, EC 2.2.1.6). Catalysed by acetolactate synthase I/II/III large subunit: RLEG3_00155, RLEG3_06835, RLEG3_08675, RLEG3_20455, RLEG3_24515, RLEG3_25005; acetolactate synthase I/III small subunit: RLEG3_24510.
(7) (S)-2-Aceto-2-hydroxybutanoate <=> (R)-3-Hydroxy-3-methyl-2-oxopentanoate (R05069, EC 1.1.1.86). Catalysed by ketol-acid reductoisomerase: RLEG3_24295.
(8) (R)-3-Hydroxy-3-methyl-2-oxopentanoate => (R)-2,3-Dihydroxy-3-methylpentanoate. (R)-2,3-Dihydroxy-3-methylpentanoate + NADP+ <=> (R)-3-Hydroxy-3-methyl-2-oxopentanoate + NADPH + H+ (R05068, EC 1.1.1.86). Catalysed by ketol-acid reductoisomerase: RLEG3_24295.
(9) (R)-2,3-Dihydroxy-3-methylpentanoate => (S)-3-Methyl-2-oxopentanoic acid. (R)-2,3-Dihydroxy-3-methylpentanoate <=> (S)-3-Methyl-2-oxopentanoic acid + H2O (R05070, EC 4.2.1.9). Catalysed by dihydroxy-acid dehydratase: RLEG3_17705.
(10) (S)-3-Methyl-2-oxopentanoic acid <=> L-Isoleucine. L-Isoleucine + 2-Oxoglutarate <=> (S)-3-Methyl-2-oxopentanoic acid + L-Glutamate (R02199, EC 2.6.1.42). Catalysed by branched-chain amino acid aminotransferase: RLEG3_15185, RLEG3_24215.

## Lysine biosynthesis, succinyl-DAP pathway, aspartate => lysine (module M00016, complete in this genome)
(1) L-Aspartate => 4-Phospho-L-aspartate. ATP + L-Aspartate <=> ADP + 4-Phospho-L-aspartate (R00480, EC 2.7.2.4). Catalysed by aspartate kinase: RLEG3_30150.
(2) 4-Phospho-L-aspartate => L-Aspartate 4-semialdehyde. L-Aspartate 4-semialdehyde + Orthophosphate + NADP+ <=> 4-Phospho-L-aspartate + NADPH + H+ (R02291, EC 1.2.1.11). Catalysed by aspartate-semialdehyde dehydrogenase: RLEG3_32130.
(3) L-Aspartate 4-semialdehyde => (2S,4S)-4-Hydroxy-2,3,4,5-tetrahydrodipicolinate. L-Aspartate 4-semialdehyde + Pyruvate <=> (2S,4S)-4-Hydroxy-2,3,4,5-tetrahydrodipicolinate + H2O (R10147, EC 4.3.3.7). Catalysed by 4-hydroxy-tetrahydrodipicolinate synthase: RLEG3_00555, RLEG3_07145, RLEG3_09000, RLEG3_09120, RLEG3_16085, RLEG3_24525, RLEG3_30865.
(4) (2S,4S)-4-Hydroxy-2,3,4,5-tetrahydrodipicolinate => 2,3,4,5-Tetrahydrodipicolinate. 2,3,4,5-Tetrahydrodipicolinate + NAD+ + H2O <=> (2S,4S)-4-Hydroxy-2,3,4,5-tetrahydrodipicolinate + NADH + H+ (R04198, EC 1.17.1.8). Catalysed by 4-hydroxy-tetrahydrodipicolinate reductase: RLEG3_23310, RLEG3_33375. Alternatively: 2,3,4,5-Tetrahydrodipicolinate + NADP+ + H2O <=> (2S,4S)-4-Hydroxy-2,3,4,5-tetrahydrodipicolinate + NADPH + H+ (R04199, EC 1.17.1.8). Catalysed by 4-hydroxy-tetrahydrodipicolinate reductase: RLEG3_23310, RLEG3_33375.
(5) 2,3,4,5-Tetrahydrodipicolinate => N-Succinyl-2-L-amino-6-oxoheptanedioate. Succinyl-CoA + 2,3,4,5-Tetrahydrodipicolinate + H2O <=> CoA + N-Succinyl-2-L-amino-6-oxoheptanedioate (R04365, EC 2.3.1.117). Catalysed by 2,3,4,5-tetrahydropyridine-2,6-dicarboxylate N-succinyltransferase: RLEG3_10300.
(6) N-Succinyl-2-L-amino-6-oxoheptanedioate => N-Succinyl-LL-2,6-diaminoheptanedioate. N-Succinyl-LL-2,6-diaminoheptanedioate + 2-Oxoglutarate <=> N-Succinyl-2-L-amino-6-oxoheptanedioate + L-Glutamate (R04475, EC 2.6.1.17). Catalysed by acetylornithine/N-succinyldiaminopimelate aminotransferase: RLEG3_10890.
(7) N-Succinyl-LL-2,6-diaminoheptanedioate => LL-2,6-Diaminoheptanedioate. N-Succinyl-LL-2,6-diaminoheptanedioate + H2O <=> Succinate + LL-2,6-Diaminoheptanedioate (R02734, EC 3.5.1.18). Catalysed by succinyl-diaminopimelate desuccinylase: RLEG3_10295.
(8) LL-2,6-Diaminoheptanedioate <=> meso-2,6-Diaminoheptanedioate (R02735, EC 5.1.1.7). Catalysed by diaminopimelate epimerase: RLEG3_31285.
(9) meso-2,6-Diaminoheptanedioate => L-Lysine. meso-2,6-Diaminoheptanedioate <=> L-Lysine + CO2 (R00451, EC 4.1.1.20). Catalysed by diaminopimelate decarboxylase: RLEG3_30365.

## Histidine biosynthesis, PRPP => histidine (module M00026, complete in this genome)
(1) 5-Phospho-alpha-D-ribose 1-diphosphate => 1-(5-Phospho-D-ribosyl)-ATP. 1-(5-Phospho-D-ribosyl)-ATP + Diphosphate <=> ATP + 5-Phospho-alpha-D-ribose 1-diphosphate (R01071, EC 2.4.2.17). Catalysed by ATP phosphoribosyltransferase: hisG (RLEG3_12625); ATP phosphoribosyltransferase regulatory subunit: hisZ (RLEG3_12620).
(2) 1-(5-Phospho-D-ribosyl)-ATP => Phosphoribosyl-AMP. 1-(5-Phospho-D-ribosyl)-ATP + H2O <=> Phosphoribosyl-AMP + Diphosphate (R04035, EC 3.6.1.31). Catalysed by phosphoribosyl-ATP pyrophosphohydrolase: RLEG3_32480.
(3) Phosphoribosyl-AMP => 5-(5-Phospho-D-ribosylaminoformimino)-1-(5-phosphoribosyl)-imidazole-4-carboxamide. Phosphoribosyl-AMP + H2O <=> 5-(5-Phospho-D-ribosylaminoformimino)-1-(5-phosphoribosyl)-imidazole-4-carboxamide (R04037, EC 3.5.4.19). Catalysed by phosphoribosyl-AMP cyclohydrolase: RLEG3_20895.
(4) 5-(5-Phospho-D-ribosylaminoformimino)-1-(5-phosphoribosyl)-imidazole-4-carboxamide <=> N-(5'-Phospho-D-1'-ribulosylformimino)-5-amino-1-(5''-phospho-D-ribosyl)-4-imidazolecarboxamide (R04640, EC 5.3.1.16). Catalysed by phosphoribosylformimino-5-aminoimidazole carboxamide ribotide isomerase: RLEG3_32490.
(5) N-(5'-Phospho-D-1'-ribulosylformimino)-5-amino-1-(5''-phospho-D-ribosyl)-4-imidazolecarboxamide => D-erythro-1-(Imidazol-4-yl)glycerol 3-phosphate. N-(5'-Phospho-D-1'-ribulosylformimino)-5-amino-1-(5''-phospho-D-ribosyl)-4-imidazolecarboxamide + L-Glutamine <=> D-erythro-1-(Imidazol-4-yl)glycerol 3-phosphate + 1-(5'-Phosphoribosyl)-5-amino-4-imidazolecarboxamide + L-Glutamate (R04558, EC 4.3.2.10). Catalysed by imidazole glycerol-phosphate synthase subunit HisF: RLEG3_32485; imidazole glycerol-phosphate synthase subunit HisH: RLEG3_32505.
(6) D-erythro-1-(Imidazol-4-yl)glycerol 3-phosphate => 3-(Imidazol-4-yl)-2-oxopropyl phosphate. D-erythro-1-(Imidazol-4-yl)glycerol 3-phosphate <=> 3-(Imidazol-4-yl)-2-oxopropyl phosphate + H2O (R03457, EC 4.2.1.19). Catalysed by imidazoleglycerol-phosphate dehydratase: hisB (RLEG3_32515).
(7) 3-(Imidazol-4-yl)-2-oxopropyl phosphate => L-Histidinol phosphate. L-Histidinol phosphate + 2-Oxoglutarate <=> 3-(Imidazol-4-yl)-2-oxopropyl phosphate + L-Glutamate (R03243, EC 2.6.1.9). Catalysed by histidinol-phosphate aminotransferase: RLEG3_15980, RLEG3_30430, RLEG3_31750.
(8) L-Histidinol phosphate => L-Histidinol. L-Histidinol phosphate + H2O <=> L-Histidinol + Orthophosphate (R03013, EC 3.1.3.15). Catalysed by histidinol-phosphatase: RLEG3_29165.
(9) L-Histidinol => L-Histidinal. L-Histidinol + NAD+ <=> L-Histidinal + NADH + H+ (R03012, EC 1.1.1.23). Catalysed by histidinol dehydrogenase: RLEG3_11225.
(10) L-Histidinal => L-Histidine. L-Histidinal + H2O + NAD+ <=> L-Histidine + NADH + H+ (R01163, EC 1.1.1.23). Catalysed by histidinol dehydrogenase: RLEG3_11225.

## Shikimate pathway, phosphoenolpyruvate + erythrose-4P => chorismate (module M00022, complete in this genome)
(1) Phosphoenolpyruvate + D-Erythrose 4-phosphate => 2-Dehydro-3-deoxy-D-arabino-heptonate 7-phosphate. Phosphoenolpyruvate + D-Erythrose 4-phosphate + H2O <=> 2-Dehydro-3-deoxy-D-arabino-heptonate 7-phosphate + Orthophosphate (R01826, EC 2.5.1.54). Catalysed by 3-deoxy-7-phosphoheptulonate synthase: RLEG3_21730, RLEG3_21765.
(2) 2-Dehydro-3-deoxy-D-arabino-heptonate 7-phosphate => 3-Dehydroquinate. 2-Dehydro-3-deoxy-D-arabino-heptonate 7-phosphate <=> 3-Dehydroquinate + Orthophosphate (R03083, EC 4.2.3.4). Catalysed by 3-dehydroquinate synthase: RLEG3_30505.
(3) 3-Dehydroquinate => 3-Dehydroshikimate. 3-Dehydroquinate <=> 3-Dehydroshikimate + H2O (R03084, EC 4.2.1.10). Catalysed by 3-dehydroquinate dehydratase II: RLEG3_06120, RLEG3_19065.
(4) 3-Dehydroshikimate => Shikimate. Shikimate + NADP+ <=> 3-Dehydroshikimate + NADPH + H+ (R02413, EC 1.1.1.25). Catalysed by shikimate dehydrogenase: RLEG3_32285.
(5) Shikimate => Shikimate 3-phosphate. ATP + Shikimate <=> ADP + Shikimate 3-phosphate (R02412, EC 2.7.1.71). Catalysed by shikimate kinase: RLEG3_30510.
(6) Shikimate 3-phosphate => 5-O-(1-Carboxyvinyl)-3-phosphoshikimate. Phosphoenolpyruvate + Shikimate 3-phosphate <=> Orthophosphate + 5-O-(1-Carboxyvinyl)-3-phosphoshikimate (R03460, EC 2.5.1.19). Catalysed by 3-phosphoshikimate 1-carboxyvinyltransferase: RLEG3_13030, RLEG3_32815.
(7) 5-O-(1-Carboxyvinyl)-3-phosphoshikimate => Chorismate. 5-O-(1-Carboxyvinyl)-3-phosphoshikimate <=> Chorismate + Orthophosphate (R01714, EC 4.2.3.5). Catalysed by chorismate synthase: RLEG3_13340.

## Tryptophan biosynthesis, chorismate => tryptophan (module M00023, complete in this genome)
(1) Chorismate => Anthranilate. Chorismate + Ammonia <=> Anthranilate + Pyruvate + H2O (R00985, EC 4.1.3.27). Catalysed by anthranilate synthase: RLEG3_25975. Alternatively: Chorismate + L-Glutamine <=> Anthranilate + Pyruvate + L-Glutamate (R00986, EC 4.1.3.27). Catalysed by anthranilate synthase: RLEG3_25975.
(2) Anthranilate => N-(5-Phospho-D-ribosyl)anthranilate. N-(5-Phospho-D-ribosyl)anthranilate + Diphosphate <=> Anthranilate + 5-Phospho-alpha-D-ribose 1-diphosphate (R01073, EC 2.4.2.18). Catalysed by anthranilate phosphoribosyltransferase: trpD (RLEG3_20700).
(3) N-(5-Phospho-D-ribosyl)anthranilate <=> 1-(2-Carboxyphenylamino)-1-deoxy-D-ribulose 5-phosphate (R03509, EC 5.3.1.24). Catalysed by phosphoribosylanthranilate isomerase: RLEG3_32375.
(4) 1-(2-Carboxyphenylamino)-1-deoxy-D-ribulose 5-phosphate => Indoleglycerol phosphate. 1-(2-Carboxyphenylamino)-1-deoxy-D-ribulose 5-phosphate <=> Indoleglycerol phosphate + CO2 + H2O (R03508, EC 4.1.1.48). Catalysed by indole-3-glycerol phosphate synthase: trpC (RLEG3_20705).
(5) Indoleglycerol phosphate => L-Tryptophan. L-Serine + Indoleglycerol phosphate <=> L-Tryptophan + D-Glyceraldehyde 3-phosphate + H2O (R02722, EC 4.2.1.20). Catalysed by tryptophan synthase alpha chain: trpA (RLEG3_32385); tryptophan synthase beta chain: RLEG3_32380.

## Ornithine biosynthesis, glutamate => ornithine (module M00028, complete in this genome)
(1) L-Glutamate => N-Acetyl-L-glutamate. Acetyl-CoA + L-Glutamate <=> CoA + N-Acetyl-L-glutamate (R00259, EC 2.3.1.1). Catalysed by glutamate N-acetyltransferase / amino-acid N-acetyltransferase: RLEG3_30205.
(2) N-Acetyl-L-glutamate => N-Acetyl-L-glutamate 5-phosphate. ATP + N-Acetyl-L-glutamate <=> ADP + N-Acetyl-L-glutamate 5-phosphate (R02649, EC 2.7.2.8). Catalysed by acetylglutamate kinase: RLEG3_10340.
(3) N-Acetyl-L-glutamate 5-phosphate => N-Acetyl-L-glutamate 5-semialdehyde. N-Acetyl-L-glutamate 5-semialdehyde + Orthophosphate + NADP+ <=> N-Acetyl-L-glutamate 5-phosphate + NADPH + H+ (R03443, EC 1.2.1.38). Catalysed by N-acetyl-gamma-glutamyl-phosphate reductase: RLEG3_17020.
(4) N-Acetyl-L-glutamate 5-semialdehyde => N-Acetylornithine. N-Acetylornithine + 2-Oxoglutarate <=> N-Acetyl-L-glutamate 5-semialdehyde + L-Glutamate (R02283, EC 2.6.1.11). Catalysed by acetylornithine/N-succinyldiaminopimelate aminotransferase: RLEG3_10890.
(5) N-Acetylornithine => L-Ornithine. N-Acetylornithine + H2O <=> Acetate + L-Ornithine (R00669, EC 3.5.1.16). Catalysed by acetylornithine deacetylase: RLEG3_08370. Alternatively: N-Acetylornithine + L-Glutamate <=> L-Ornithine + N-Acetyl-L-glutamate (R02282, EC 2.3.1.35). Catalysed by glutamate N-acetyltransferase / amino-acid N-acetyltransferase: RLEG3_30205.

## Glycolysis, core module involving three-carbon compounds (module M00002, complete in this genome)
(1) Glycerone phosphate <=> D-Glyceraldehyde 3-phosphate. D-Glyceraldehyde 3-phosphate <=> Glycerone phosphate (R01015, EC 5.3.1.1). Catalysed by triosephosphate isomerase (TIM): RLEG3_20800.
(2) D-Glyceraldehyde 3-phosphate <=> 3-Phospho-D-glyceroyl phosphate. D-Glyceraldehyde 3-phosphate + Orthophosphate + NAD+ <=> 3-Phospho-D-glyceroyl phosphate + NADH + H+ (R01061, EC 1.2.1.12). Catalysed by glyceraldehyde 3-phosphate dehydrogenase (phosphorylating): gapA (RLEG3_28725).
(3) 3-Phospho-D-glyceroyl phosphate <=> 3-Phospho-D-glycerate. ATP + 3-Phospho-D-glycerate <=> ADP + 3-Phospho-D-glyceroyl phosphate (R01512, EC 2.7.2.3). Catalysed by phosphoglycerate kinase: pgk (RLEG3_28745).
(4) 3-Phospho-D-glycerate <=> 2-Phospho-D-glycerate. 2-Phospho-D-glycerate <=> 3-Phospho-D-glycerate (R01518, EC 5.4.2.11). Catalysed by 2,3-bisphosphoglycerate-dependent phosphoglycerate mutase: RLEG3_21665, RLEG3_33370.
(5) 2-Phospho-D-glycerate <=> Phosphoenolpyruvate. 2-Phospho-D-glycerate <=> Phosphoenolpyruvate + H2O (R00658, EC 4.2.1.11). Catalysed by enolase 1/2/3: eno (RLEG3_19445).
(6) Phosphoenolpyruvate => Pyruvate. ATP + Pyruvate <=> ADP + Phosphoenolpyruvate (R00200, EC 2.7.1.40). Catalysed by pyruvate kinase: RLEG3_29005.

## Threonine biosynthesis, aspartate => homoserine => threonine (module M00018, complete in this genome)
(1) L-Aspartate => 4-Phospho-L-aspartate. Reaction R00480 (RLEG3_30150), as in step 1 of module M00016.
(2) 4-Phospho-L-aspartate => L-Aspartate 4-semialdehyde. Reaction R02291 (RLEG3_32130), as in step 2 of module M00016.
(3) L-Aspartate 4-semialdehyde => L-Homoserine. L-Homoserine + NAD+ <=> L-Aspartate 4-semialdehyde + NADH + H+ (R01773, EC 1.1.1.3). Catalysed by homoserine dehydrogenase: RLEG3_19100. Alternatively: L-Homoserine + NADP+ <=> L-Aspartate 4-semialdehyde + NADPH + H+ (R01775, EC 1.1.1.3). Catalysed by homoserine dehydrogenase: RLEG3_19100.
(4) L-Homoserine => O-Phospho-L-homoserine. ATP + L-Homoserine <=> ADP + O-Phospho-L-homoserine (R01771, EC 2.7.1.39). Catalysed by homoserine kinase type II: RLEG3_13460.
(5) O-Phospho-L-homoserine => L-Threonine. O-Phospho-L-homoserine + H2O <=> L-Threonine + Orthophosphate (R01466, EC 4.2.3.1). Catalysed by threonine synthase: RLEG3_13600.

## Pentose phosphate pathway, non-oxidative phase, fructose-6P => ribose-5P (module M00007, complete in this genome)
(1) D-Fructose 6-phosphate + D-Glyceraldehyde 3-phosphate <=> D-Erythrose 4-phosphate + D-Xylulose 5-phosphate (R01067, EC 2.2.1.1). Catalysed by transketolase: RLEG3_21900, RLEG3_21905, RLEG3_28720.
(2) D-Erythrose 4-phosphate + D-Fructose 6-phosphate <=> Sedoheptulose 7-phosphate + D-Glyceraldehyde 3-phosphate. Sedoheptulose 7-phosphate + D-Glyceraldehyde 3-phosphate <=> D-Erythrose 4-phosphate + D-Fructose 6-phosphate (R08575, EC 2.2.1.2). Catalysed by transaldolase: RLEG3_29720.
(3) Sedoheptulose 7-phosphate + D-Glyceraldehyde 3-phosphate <=> D-Ribose 5-phosphate + D-Xylulose 5-phosphate (R01641, EC 2.2.1.1). Catalysed by transketolase: RLEG3_21900, RLEG3_21905, RLEG3_28720.
(4) D-Xylulose 5-phosphate <=> D-Ribulose 5-phosphate. D-Ribulose 5-phosphate <=> D-Xylulose 5-phosphate (R01529, EC 5.1.3.1). Catalysed by ribulose-phosphate 3-epimerase: RLEG3_09255, RLEG3_21300.
(5) D-Ribulose 5-phosphate <=> D-Ribose 5-phosphate. D-Ribose 5-phosphate <=> D-Ribulose 5-phosphate (R01056, EC 5.3.1.6). Catalysed by ribose 5-phosphate isomerase A: RLEG3_21800.

## Serine biosynthesis, glycerate-3P => serine (module M00020, complete in this genome)
(1) 3-Phospho-D-glycerate <=> 3-Phosphonooxypyruvate. 3-Phospho-D-glycerate + NAD+ <=> 3-Phosphonooxypyruvate + NADH + H+ (R01513, EC 1.1.1.95). Catalysed by D-3-phosphoglycerate dehydrogenase / 2-oxoglutarate reductase: RLEG3_08125, RLEG3_28475.
(2) 3-Phosphonooxypyruvate <=> O-Phospho-L-serine. O-Phospho-L-serine + 2-Oxoglutarate <=> 3-Phosphonooxypyruvate + L-Glutamate (R04173, EC 2.6.1.52). Catalysed by phosphoserine aminotransferase: RLEG3_28480.
(3) O-Phospho-L-serine => L-Serine. O-Phospho-L-serine + H2O <=> L-Serine + Orthophosphate (R00582, EC 3.1.3.3). Catalysed by phosphoserine phosphatase: RLEG3_24545.

## Phenylalanine biosynthesis, chorismate => phenylpyruvate => phenylalanine (module M00024, complete in this genome)
(1) Chorismate <=> Prephenate (R01715, EC 5.4.99.5). Catalysed by chorismate mutase: RLEG3_31300.
(2) Prephenate => Phenylpyruvate. Prephenate <=> Phenylpyruvate + H2O + CO2 (R01373, EC 4.2.1.51). Catalysed by prephenate dehydratase: RLEG3_33175.
(3) Phenylpyruvate => L-Phenylalanine. L-Phenylalanine + 2-Oxoglutarate <=> Phenylpyruvate + L-Glutamate (R00694, EC 2.6.1.1, 2.6.1.57, 2.6.1.9). Catalysed by aspartate aminotransferase: RLEG3_01950, RLEG3_25580; histidinol-phosphate aminotransferase: RLEG3_15980, RLEG3_30430, RLEG3_31750; aromatic-amino-acid transaminase: RLEG3_08680.

## Tyrosine biosynthesis, chorismate => arogenate => tyrosine (module M00040, complete in this genome)
(1) Chorismate => Prephenate. Reaction R01715 (RLEG3_31300), as in step 1 of module M00024.
(2) Prephenate => L-Arogenate. Oxaloacetate + L-Arogenate <=> L-Aspartate + Prephenate (R01731, EC 2.6.1.57). Catalysed by aromatic-amino-acid transaminase: RLEG3_08680.
(3) L-Arogenate => L-Tyrosine. L-Arogenate + NAD+ <=> L-Tyrosine + CO2 + NADH + H+ (R00732, EC 1.3.1.43). Catalysed by cyclohexadieny/prephenate dehydrogenase: RLEG3_30425.

## Citrate cycle, first carbon oxidation, oxaloacetate => 2-oxoglutarate (module M00010, complete in this genome)
(1) Oxaloacetate + Acetyl-CoA => Citrate. Citrate + CoA <=> Acetyl-CoA + H2O + Oxaloacetate (R00351, EC 2.3.3.1). Catalysed by citrate synthase: gltA (RLEG3_19420), RLEG3_20775, RLEG3_20780.
(2) Citrate => Isocitrate. Citrate <=> cis-Aconitate + H2O (R01325, EC 4.2.1.3). Catalysed by aconitate hydratase: RLEG3_31235. Then: Isocitrate <=> cis-Aconitate + H2O (R01900, EC 4.2.1.3). Catalysed by aconitate hydratase: RLEG3_31235. Alternatively: Citrate <=> Isocitrate (R01324, EC 4.2.1.3). Catalysed by aconitate hydratase: RLEG3_31235.
(3) Isocitrate => 2-Oxoglutarate. Isocitrate + NADP+ <=> Oxalosuccinate + NADPH + H+ (R01899, EC 1.1.1.42). Catalysed by isocitrate dehydrogenase: RLEG3_21475. Then: Oxalosuccinate <=> 2-Oxoglutarate + CO2 (R00268, EC 1.1.1.42). Catalysed by isocitrate dehydrogenase: RLEG3_21475. Alternatively: Isocitrate + NADP+ <=> 2-Oxoglutarate + CO2 + NADPH + H+ (R00267, EC 1.1.1.42). Catalysed by isocitrate dehydrogenase: RLEG3_21475.

## Proline biosynthesis, glutamate => proline (module M00015, complete in this genome)
(1) L-Glutamate => L-Glutamyl 5-phosphate. ATP + L-Glutamate <=> ADP + L-Glutamyl 5-phosphate (R00239, EC 2.7.2.11). Catalysed by glutamate 5-kinase: RLEG3_31980.
(2) L-Glutamyl 5-phosphate => L-Glutamate 5-semialdehyde. L-Glutamate 5-semialdehyde + Orthophosphate + NADP+ <=> L-Glutamyl 5-phosphate + NADPH + H+ (R03313, EC 1.2.1.41). Catalysed by glutamate-5-semialdehyde dehydrogenase: proA (RLEG3_31985).
(3) L-Glutamate 5-semialdehyde => (S)-1-Pyrroline-5-carboxylate. L-Glutamate 5-semialdehyde <=> (S)-1-Pyrroline-5-carboxylate + H2O (R03314). Non-enzymatic.
(4) (S)-1-Pyrroline-5-carboxylate => L-Proline. L-Proline + NADP+ <=> (S)-1-Pyrroline-5-carboxylate + NADPH + H+ (R01251, EC 1.5.1.2). Catalysed by pyrroline-5-carboxylate reductase: RLEG3_07590, RLEG3_25670.

## Arginine biosynthesis, ornithine => arginine (module M00844, complete in this genome)
(1) Carbamoyl phosphate + L-Ornithine => L-Citrulline. Carbamoyl phosphate + L-Ornithine <=> Orthophosphate + L-Citrulline (R01398, EC 2.1.3.3). Catalysed by ornithine carbamoyltransferase: RLEG3_10895, RLEG3_29260.
(2) L-Citrulline + L-Aspartate => N-(L-Arginino)succinate. ATP + L-Citrulline + L-Aspartate <=> AMP + Diphosphate + N-(L-Arginino)succinate (R01954, EC 6.3.4.5). Catalysed by argininosuccinate synthase: RLEG3_31135.
(3) N-(L-Arginino)succinate => L-Arginine + Fumarate. N-(L-Arginino)succinate <=> Fumarate + L-Arginine (R01086, EC 4.3.2.1). Catalysed by argininosuccinate lyase: RLEG3_30355.

## Cysteine biosynthesis, serine => cysteine (module M00021, complete in this genome)
(1) L-Serine => O-Acetyl-L-serine. L-Serine + Acetyl-CoA <=> O-Acetyl-L-serine + CoA (R00586, EC 2.3.1.30). Catalysed by serine O-acetyltransferase: RLEG3_19270, RLEG3_29490, RLEG3_33675.
(2) O-Acetyl-L-serine + Hydrogen sulfide => L-Cysteine. O-Acetyl-L-serine + Hydrogen sulfide <=> L-Cysteine + Acetate (R00897, EC 2.5.1.47). Catalysed by cysteine synthase: RLEG3_18190, RLEG3_34200.

## Methionine biosynthesis, aspartate => homoserine => methionine (module M00017, partly present)
(1) L-Aspartate => 4-Phospho-L-aspartate. Reaction R00480 (RLEG3_30150), as in step 1 of module M00016.
(2) 4-Phospho-L-aspartate => L-Aspartate 4-semialdehyde. Reaction R02291 (RLEG3_32130), as in step 2 of module M00016.
(3) L-Aspartate 4-semialdehyde => L-Homoserine. Reaction R01773 (RLEG3_19100), as in step 3 of module M00018. Alternatively: Reaction R01775 (RLEG3_19100), as in step 3 of module M00018.
(4) L-Homoserine => O-Succinyl-L-homoserine. Succinyl-CoA + L-Homoserine <=> CoA + O-Succinyl-L-homoserine (R01777, EC 2.3.1.46). Catalysed by homoserine O-succinyltransferase/O-acetyltransferase: RLEG3_31630.
(5) O-Succinyl-L-homoserine => L-Cystathionine. Reaction R03260. No gene is listed for this step.
(6) From the product of step 3: L-Homoserine => O-Phospho-L-homoserine. Reaction R01771 (RLEG3_13460), as in step 4 of module M00018.
(7) O-Phospho-L-homoserine => L-Cystathionine. Reaction R13363. No gene is listed for this step.
(8) L-Cystathionine => L-Homocysteine. L-Cystathionine + H2O <=> L-Homocysteine + Ammonia + Pyruvate (R01286, EC 4.4.1.13). Catalysed by cysteine-S-conjugate beta-lyase: RLEG3_19250.
(9) L-Homocysteine => L-Methionine. 5-Methyltetrahydrofolate + L-Homocysteine <=> Tetrahydrofolate + L-Methionine (R00946, EC 2.1.1.13). Catalysed by 5-methyltetrahydrofolate--homocysteine methyltransferase: RLEG3_25145.

## Tyrosine biosynthesis, chorismate => HPP => tyrosine (module M00025, partly present)
(1) Chorismate => Prephenate. Reaction R01715 (RLEG3_31300), as in step 1 of module M00024.
(2) Prephenate => 3-(4-Hydroxyphenyl)pyruvate. Prephenate + NAD+ <=> 3-(4-Hydroxyphenyl)pyruvate + CO2 + NADH + H+ (R01728, EC 1.3.1.12). Catalysed by cyclohexadieny/prephenate dehydrogenase: RLEG3_30425.
(3) 3-(4-Hydroxyphenyl)pyruvate => L-Tyrosine. L-Tyrosine + 2-Oxoglutarate <=> 3-(4-Hydroxyphenyl)pyruvate + L-Glutamate (R00734, EC 2.6.1.1, 2.6.1.57, 2.6.1.9). Catalysed by aspartate aminotransferase: RLEG3_01950, RLEG3_25580; histidinol-phosphate aminotransferase: RLEG3_15980, RLEG3_30430, RLEG3_31750; aromatic-amino-acid transaminase: RLEG3_08680.

## Isoleucine biosynthesis, pyruvate => 2-oxobutanoate (module M00535, partly present)
(1) Pyruvate => (R)-2-Methylmalate. Reaction R07399. No gene is listed for this step.
(2) (R)-2-Methylmalate => 2-Methylmaleate. (R)-2-Methylmalate <=> 2-Methylmaleate + H2O (R03896, EC 4.2.1.35). Catalysed by 3-isopropylmalate/(R)-2-methylmalate dehydratase large subunit: RLEG3_31340; 3-isopropylmalate/(R)-2-methylmalate dehydratase small subunit: RLEG3_32095.
(3) 2-Methylmaleate => D-erythro-3-Methylmalate. 2-Methylmaleate + H2O <=> D-erythro-3-Methylmalate (R03898, EC 4.2.1.35). Catalysed by 3-isopropylmalate/(R)-2-methylmalate dehydratase large subunit: RLEG3_31340; 3-isopropylmalate/(R)-2-methylmalate dehydratase small subunit: RLEG3_32095.
(4) D-erythro-3-Methylmalate => 2-Oxobutanoate. 2-Oxobutanoate + CO2 + NADH + H+ <=> D-erythro-3-Methylmalate + NAD+ (R00994, EC 1.1.1.85). Catalysed by 3-isopropylmalate dehydrogenase: RLEG3_32110.

## Further reactions
  N-Acetyl-L-citrulline => L-Citrulline. N-Acetyl-L-citrulline + H2O <=> Acetate + L-Citrulline (R09107, EC 3.5.1.16). Catalysed by acetylornithine deacetylase: RLEG3_08370.
  L-Threonine => 2-Oxobutanoate. L-Threonine <=> 2-Oxobutanoate + Ammonia (R00996, EC 4.3.1.19). Catalysed by threonine dehydratase: eutB (RLEG3_09330), RLEG3_13095, RLEG3_18100, RLEG3_28960; L-serine/L-threonine ammonia-lyase: RLEG3_32100.
  L-Methionine => S-Adenosyl-L-methionine. Orthophosphate + Diphosphate + S-Adenosyl-L-methionine <=> ATP + L-Methionine + H2O (R00177, EC 2.5.1.6). Catalysed by S-adenosylmethionine synthetase: RLEG3_10025.
  S-Adenosyl-L-homocysteine => S-Ribosyl-L-homocysteine. S-Adenosyl-L-homocysteine + H2O <=> S-Ribosyl-L-homocysteine + Adenine (R00194, EC 3.2.2.9). Catalysed by adenosylhomocysteine nucleosidase: RLEG3_34055.
  L-Arginine => L-Ornithine + Urea. L-Arginine + H2O <=> L-Ornithine + Urea (R00551, EC 3.5.3.1). Catalysed by arginase: RLEG3_05170, RLEG3_30675.
  D-Fructose 1,6-bisphosphate <=> D-Glyceraldehyde 3-phosphate. D-Fructose 1,6-bisphosphate <=> Glycerone phosphate + D-Glyceraldehyde 3-phosphate (R01068, EC 4.1.2.13). Catalysed by fructose-bisphosphate aldolase, class I: RLEG3_28750; fructose-bisphosphate aldolase, class II: RLEG3_09585; fructose-bisphosphate aldolase, class I: RLEG3_09225, RLEG3_11360.
  L-Arogenate => L-Phenylalanine. L-Arogenate <=> L-Phenylalanine + H2O + CO2 (R00691, EC 4.2.1.51). Catalysed by prephenate dehydratase: RLEG3_33175.
  D-Ribose 5-phosphate => 5-Phospho-alpha-D-ribose 1-diphosphate. ATP + D-Ribose 5-phosphate <=> AMP + 5-Phospho-alpha-D-ribose 1-diphosphate (R01049, EC 2.7.6.1). Catalysed by ribose-phosphate pyrophosphokinase: RLEG3_25710.
  Pyruvate => Oxaloacetate. ATP + Pyruvate + HCO3- <=> ADP + Orthophosphate + Oxaloacetate (R00344, EC 6.4.1.1). Catalysed by pyruvate carboxylase: RLEG3_31795.
  3-Methyl-2-oxobutanoic acid => alpha-Isopropylmalate. alpha-Isopropylmalate + CoA <=> Acetyl-CoA + 3-Methyl-2-oxobutanoic acid + H2O (R01213, EC 2.3.3.13). Catalysed by 2-isopropylmalate synthase: RLEG3_16275, RLEG3_25935.
  alpha-Isopropylmalate => (2R,3S)-3-Isopropylmalate. (2R,3S)-3-Isopropylmalate <=> alpha-Isopropylmalate (R10170, EC 4.2.1.33). Catalysed by 3-isopropylmalate/(R)-2-methylmalate dehydratase large subunit: RLEG3_31340; 3-isopropylmalate/(R)-2-methylmalate dehydratase small subunit: RLEG3_32095.
  (2R,3S)-3-Isopropylmalate => 4-Methyl-2-oxopentanoate. (2R,3S)-3-Isopropylmalate + NAD+ <=> 4-Methyl-2-oxopentanoate + CO2 + NADH + H+ (R10052, EC 1.1.1.85). Catalysed by 3-isopropylmalate dehydrogenase: RLEG3_32110.
  L-Aspartate <=> Oxaloacetate. L-Aspartate + 2-Oxoglutarate <=> Oxaloacetate + L-Glutamate (R00355, EC 2.6.1.1). Catalysed by aspartate aminotransferase: RLEG3_01950, RLEG3_25580.
  L-Glutamate => L-Glutamine. ATP + L-Glutamate + Ammonia <=> ADP + Orthophosphate + L-Glutamine (R00253, EC 6.3.1.2). Catalysed by glutamine synthetase: RLEG3_05400, RLEG3_11870, RLEG3_15895, glnA (RLEG3_20155), RLEG3_25055, RLEG3_26135.
  L-Glutamine => L-Glutamate. 2 L-Glutamate + NADP+ <=> L-Glutamine + 2-Oxoglutarate + NADPH + H+ (R00114, EC 1.4.1.13). Catalysed by glutamate synthase (NADPH) large chain: RLEG3_29130; glutamate synthase (NADPH) small chain: gltD (RLEG3_29125).
  L-Threonine <=> Glycine. L-Threonine <=> Glycine + Acetaldehyde (R00751, EC 4.1.2.48). Catalysed by threonine aldolase: RLEG3_29135.
  Glycine <=> L-Serine. 5,10-Methylenetetrahydrofolate + Glycine + H2O <=> Tetrahydrofolate + L-Serine (R00945, EC 2.1.2.1). Catalysed by glycine hydroxymethyltransferase: RLEG3_16715.
  L-Serine => Pyruvate. L-Serine <=> Pyruvate + Ammonia (R00220, EC 4.3.1.17, 4.3.1.19). Catalysed by L-serine dehydratase: RLEG3_20965; threonine dehydratase: eutB, RLEG3_13095, RLEG3_18100, RLEG3_28960; L-serine/L-threonine ammonia-lyase: RLEG3_32100.
  (S)-1-Pyrroline-5-carboxylate => L-Proline. L-Proline + NAD+ <=> (S)-1-Pyrroline-5-carboxylate + NADH + H+ (R01248, EC 1.5.1.2). Catalysed by pyrroline-5-carboxylate reductase: RLEG3_07590, RLEG3_25670.
  O-Phospho-L-serine => L-Cysteine. O-Phospho-L-serine + Hydrogen sulfide <=> L-Cysteine + Orthophosphate (R07274, EC 2.5.1.47). Catalysed by cysteine synthase: RLEG3_18190, RLEG3_34200.
  L-Phenylalanine => L-Tyrosine. Tetrahydrobiopterin + L-Phenylalanine + Oxygen <=> Dihydrobiopterin + L-Tyrosine + H2O (R01795, EC 1.14.16.1). Catalysed by phenylalanine-4-hydroxylase: RLEG3_18000.
  L-Histidinol => L-Histidine. L-Histidinol + 2 NAD+ + H2O <=> L-Histidine + 2 NADH + 2 H+ (R01158, EC 1.1.1.23). Catalysed by histidinol dehydrogenase: RLEG3_11225.
  L-Leucine <=> 4-Methyl-2-oxopentanoate. L-Leucine + 2-Oxoglutarate <=> 4-Methyl-2-oxopentanoate + L-Glutamate (R01090, EC 2.6.1.42). Catalysed by branched-chain amino acid aminotransferase: RLEG3_15185, RLEG3_24215.

## Modules complete in this genome
  Valine/isoleucine biosynthesis, pyruvate => valine / 2-oxobutanoate => isoleucine (M00019)
  Serine biosynthesis, glycerate-3P => serine (M00020)
  Cysteine biosynthesis, serine => cysteine (M00021)
  Shikimate pathway, phosphoenolpyruvate + erythrose-4P => chorismate (M00022)
  Tryptophan biosynthesis, chorismate => tryptophan (M00023)
  Phenylalanine biosynthesis, chorismate => phenylpyruvate => phenylalanine (M00024)
  Histidine biosynthesis, PRPP => histidine (M00026)
  Ornithine biosynthesis, glutamate => ornithine (M00028)
  Tyrosine biosynthesis, chorismate => arogenate => tyrosine (M00040)
  Citrate cycle, first carbon oxidation, oxaloacetate => 2-oxoglutarate (M00010)
  Glycolysis, core module involving three-carbon compounds (M00002)
  PRPP biosynthesis, ribose-5P => PRPP (M00005)
  Pentose phosphate pathway, non-oxidative phase, fructose-6P => ribose-5P (M00007)
  Proline biosynthesis, glutamate => proline (M00015)
  Lysine biosynthesis, succinyl-DAP pathway, aspartate => lysine (M00016)
  Threonine biosynthesis, aspartate => homoserine => threonine (M00018)
  Isoleucine biosynthesis, threonine => 2-oxobutanoate => isoleucine (M00570)
  Leucine biosynthesis, 2-oxoisovalerate => 2-oxoisocaproate (M00432)
  Arginine biosynthesis, ornithine => arginine (M00844)
